Pathway: Microbial metabolism in diverse environments - Flavobacterium keumense
KEGG pathway fke01120
Organism: Flavobacterium keumense (Prokaryotes > Bacteria > Bacteroidota > Flavobacterium)
Projected from a reference pathway through KEGG orthologs, so not all of it need apply to this organism.
Only part of this genome's gene assignments is listed here.
Class: Pathway map

Pentose phosphate pathway, non-oxidative phase, fructose-6P => ribose-5P (module M00007, complete in this genome):
(1) D-Fructose 6-phosphate + D-Glyceraldehyde 3-phosphate <=> D-Erythrose 4-phosphate + D-Xylulose 5-phosphate (R01067, EC 2.2.1.1). Catalysed by transketolase: MG292_06970, MG292_06975.
(2) D-Erythrose 4-phosphate + D-Fructose 6-phosphate <=> Sedoheptulose 7-phosphate + D-Glyceraldehyde 3-phosphate. Sedoheptulose 7-phosphate + D-Glyceraldehyde 3-phosphate <=> D-Erythrose 4-phosphate + D-Fructose 6-phosphate (R08575, EC 2.2.1.2). Catalysed by transaldolase: fsa (MG292_08260).
(3) Sedoheptulose 7-phosphate + D-Glyceraldehyde 3-phosphate <=> D-Ribose 5-phosphate + D-Xylulose 5-phosphate (R01641, EC 2.2.1.1). Catalysed by transketolase: MG292_06970, MG292_06975.
(4) D-Xylulose 5-phosphate <=> D-Ribulose 5-phosphate. D-Ribulose 5-phosphate <=> D-Xylulose 5-phosphate (R01529, EC 5.1.3.1). Catalysed by ribulose-phosphate 3-epimerase: rpe (MG292_00800).
(5) D-Ribulose 5-phosphate <=> D-Ribose 5-phosphate. D-Ribose 5-phosphate <=> D-Ribulose 5-phosphate (R01056, EC 5.3.1.6). Catalysed by ribose 5-phosphate isomerase B: rpiB (MG292_02940).

Phosphate acetyltransferase-acetate kinase pathway, acetyl-CoA => acetate (module M00579, complete in this genome):
(1) Acetyl-CoA <=> Acetyl phosphate. Acetyl-CoA + Orthophosphate <=> CoA + Acetyl phosphate (R00230, EC 2.3.1.8). Catalysed by phosphate acetyltransferase: pta (MG292_07715).
(2) Acetyl phosphate <=> Acetate. ATP + Acetate <=> ADP + Acetyl phosphate (R00315, EC 2.7.2.1). Catalysed by acetate kinase: MG292_07720.

CAM (Crassulacean acid metabolism), dark (module M00168, complete in this genome):
(1) Phosphoenolpyruvate + CO2 <=> Oxaloacetate. Orthophosphate + Oxaloacetate <=> H2O + Phosphoenolpyruvate + CO2 (R00345, EC 4.1.1.31). Catalysed by phosphoenolpyruvate carboxylase: MG292_08420.
(2) Oxaloacetate <=> (S)-Malate. (S)-Malate + NAD+ <=> Oxaloacetate + NADH + H+ (R00342, EC 1.1.1.37). Catalysed by malate dehydrogenase: mdh (MG292_11115).

Reductive pentose phosphate cycle (Calvin cycle) (module M00165, partly present):
(1) CO2 + D-Ribulose 1,5-bisphosphate <=> 3-Phospho-D-glycerate. Reaction R00024.
(2) 3-Phospho-D-glycerate <=> 3-Phospho-D-glyceroyl phosphate. ATP + 3-Phospho-D-glycerate <=> ADP + 3-Phospho-D-glyceroyl phosphate (R01512, EC 2.7.2.3). Catalysed by phosphoglycerate kinase: MG292_03220.
(3) 3-Phospho-D-glyceroyl phosphate <=> D-Glyceraldehyde 3-phosphate. D-Glyceraldehyde 3-phosphate + Orthophosphate + NAD+ <=> 3-Phospho-D-glyceroyl phosphate + NADH + H+ (R01061, EC 1.2.1.12). Catalysed by glyceraldehyde 3-phosphate dehydrogenase (phosphorylating): gap (MG292_09685), gap (MG292_10995).
(4) D-Glyceraldehyde 3-phosphate <=> Glycerone phosphate (R01015, EC 5.3.1.1). Catalysed by triosephosphate isomerase (TIM): tpiA (MG292_09140).
(5) D-Glyceraldehyde 3-phosphate + Glycerone phosphate <=> D-Fructose 1,6-bisphosphate. D-Fructose 1,6-bisphosphate <=> Glycerone phosphate + D-Glyceraldehyde 3-phosphate (R01068, EC 4.1.2.13). Catalysed by fructose-bisphosphate aldolase, class II: fbaA (MG292_04755).
(6) D-Fructose 1,6-bisphosphate <=> D-Fructose 6-phosphate. Reaction R00762.
(7) D-Fructose 6-phosphate + D-Glyceraldehyde 3-phosphate <=> D-Erythrose 4-phosphate + D-Xylulose 5-phosphate. Reaction R01067 (MG292_06970, MG292_06975), as in step 1 of module M00007.
(8) D-Erythrose 4-phosphate + Glycerone phosphate <=> Sedoheptulose 1,7-bisphosphate. Sedoheptulose 1,7-bisphosphate <=> Glycerone phosphate + D-Erythrose 4-phosphate (R01829, EC 4.1.2.13). Catalysed by fructose-bisphosphate aldolase, class II: fbaA.
(9) From the product of step 7: D-Erythrose 4-phosphate + D-Fructose 6-phosphate <=> Sedoheptulose 7-phosphate + D-Glyceraldehyde 3-phosphate. Reaction R08575 (fsa), as in step 2 of module M00007.
(10) From the product of step 8: Sedoheptulose 1,7-bisphosphate <=> Sedoheptulose 7-phosphate. Reaction R01845.
(11) Sedoheptulose 7-phosphate + D-Glyceraldehyde 3-phosphate <=> D-Ribose 5-phosphate + D-Xylulose 5-phosphate. Reaction R01641 (MG292_06970, MG292_06975), as in step 3 of module M00007.
(12) D-Ribose 5-phosphate <=> D-Ribulose 5-phosphate. Reaction R01056 (rpiB), as in step 5 of module M00007.
(13) From the product of step 11: D-Xylulose 5-phosphate <=> D-Ribulose 5-phosphate. Reaction R01529 (rpe), as in step 4 of module M00007.
(14) D-Ribulose 5-phosphate <=> D-Ribulose 1,5-bisphosphate. Reaction R01523.

Reductive citrate cycle (Arnon-Buchanan cycle) (module M00173, partly present):
(1) Acetyl-CoA <=> Pyruvate. Reaction R01196 or R10866.
(2) Pyruvate <=> Phosphoenolpyruvate. Reaction R00199 or R00206.
(3) Phosphoenolpyruvate <=> Oxaloacetate. Reaction R00345 (MG292_08420), as in step 1 of module M00168.
Alternative to steps 2-3: Pyruvate <=> Oxaloacetate. ATP + Pyruvate + HCO3- <=> ADP + Orthophosphate + Oxaloacetate (R00344, EC 6.4.1.1). Catalysed by pyruvate carboxylase subunit A: accC (MG292_07225).
(4) Oxaloacetate <=> (S)-Malate. Reaction R00342 (mdh), as in step 2 of module M00168.
(5) (S)-Malate <=> Fumarate. (S)-Malate <=> Fumarate + H2O (R01082, EC 4.2.1.2). Catalysed by fumarate hydratase, class I: MG292_03360.
(6) Fumarate <=> Succinate. Quinone + Succinate <=> Hydroquinone + Fumarate (R02164, EC 1.3.5.1). Catalysed by succinate dehydrogenase flavoprotein subunit: MG292_03820; succinate dehydrogenase iron-sulfur subunit: MG292_03825.
(7) Succinate <=> Succinyl-CoA. ATP + Succinate + CoA <=> ADP + Orthophosphate + Succinyl-CoA (R00405, EC 6.2.1.5). Catalysed by succinyl-CoA synthetase alpha subunit: sucD (MG292_08775); succinyl-CoA synthetase beta subunit: sucC (MG292_06450).
(8) Succinyl-CoA <=> 2-Oxoglutarate. Reaction R01197.
(9) 2-Oxoglutarate <=> Isocitrate. Isocitrate + NADP+ <=> 2-Oxoglutarate + CO2 + NADPH + H+ (R00267, EC 1.1.1.42). Catalysed by isocitrate dehydrogenase: MG292_10445.
(10) Isocitrate <=> cis-Aconitate. Isocitrate <=> cis-Aconitate + H2O (R01900, EC 4.2.1.3). Catalysed by aconitate hydratase 2 / 2-methylisocitrate dehydratase: MG292_00095.
(11) cis-Aconitate <=> Citrate. Citrate <=> cis-Aconitate + H2O (R01325, EC 4.2.1.3). Catalysed by aconitate hydratase 2 / 2-methylisocitrate dehydratase: MG292_00095.
(12) Citrate <=> (3S)-Citryl-CoA. Reaction R01322.
(13) (3S)-Citryl-CoA <=> Oxaloacetate + Acetyl-CoA. Reaction R00354.

Pentose phosphate pathway (Pentose phosphate cycle) (module M00004, partly present):
(1) beta-D-Glucose 6-phosphate <=> D-Glucono-1,5-lactone 6-phosphate. Reaction R02736 or R10907.
(2) D-Glucono-1,5-lactone 6-phosphate <=> 6-Phospho-D-gluconate. D-Glucono-1,5-lactone 6-phosphate + H2O <=> 6-Phospho-D-gluconate (R02035, EC 3.1.1.31). Catalysed by 6-phosphogluconolactonase: MG292_06185.
(3) 6-Phospho-D-gluconate <=> D-Ribulose 5-phosphate. Reaction R01528 or R10221.
(4) D-Ribulose 5-phosphate <=> D-Xylulose 5-phosphate. Reaction R01529 (rpe), as in step 4 of module M00007.
(5) From the product of step 3: D-Ribulose 5-phosphate <=> D-Ribose 5-phosphate. Reaction R01056 (rpiB), as in step 5 of module M00007.
(6) D-Ribose 5-phosphate + D-Xylulose 5-phosphate <=> Sedoheptulose 7-phosphate + D-Glyceraldehyde 3-phosphate. Reaction R01641 (MG292_06970, MG292_06975), as in step 3 of module M00007.
(7) Sedoheptulose 7-phosphate + D-Glyceraldehyde 3-phosphate <=> D-Erythrose 4-phosphate + D-Fructose 6-phosphate. Reaction R08575 (fsa), as in step 2 of module M00007.
(8) D-Erythrose 4-phosphate + D-Xylulose 5-phosphate <=> D-Fructose 6-phosphate + D-Glyceraldehyde 3-phosphate. Reaction R01067 (MG292_06970, MG292_06975), as in step 1 of module M00007.
(9) D-Fructose 6-phosphate <=> alpha-D-Glucose 6-phosphate. alpha-D-Glucose 6-phosphate <=> D-Fructose 6-phosphate (R13199, EC 5.3.1.9). Catalysed by glucose-6-phosphate isomerase: pgi (MG292_03635).
(10) alpha-D-Glucose 6-phosphate <=> beta-D-Glucose 6-phosphate (R02739, EC 5.3.1.9). Catalysed by glucose-6-phosphate isomerase: pgi.

Further reactions:
Acetyl-CoA <=> Malonyl-CoA. ATP + Acetyl-CoA + HCO3- <=> ADP + Orthophosphate + Malonyl-CoA (R00742, EC 6.4.1.2). Catalysed by acetyl-CoA carboxylase, biotin carboxylase subunit: accC (MG292_03880); acetyl-CoA carboxylase carboxyl transferase subunit alpha: MG292_06330; acetyl-CoA carboxylase carboxyl transferase subunit beta: accD (MG292_04750); acetyl-CoA carboxylase biotin carboxyl carrier protein: accB (MG292_03875).
Propanoyl-CoA <=> (S)-Methylmalonyl-CoA. ATP + Propanoyl-CoA + HCO3- <=> ADP + Orthophosphate + (S)-Methylmalonyl-CoA (R01859, EC 6.4.1.3). Catalysed by propionyl-CoA carboxylase beta subunit: MG292_07230.
(S)-Methylmalonyl-CoA <=> (R)-Methylmalonyl-CoA. (R)-Methylmalonyl-CoA <=> (S)-Methylmalonyl-CoA (R02765, EC 5.1.99.1). Catalysed by methylmalonyl-CoA/ethylmalonyl-CoA epimerase: mce (MG292_03840).
(R)-Methylmalonyl-CoA <=> Succinyl-CoA (R00833, EC 5.4.99.2). Catalysed by methylmalonyl-CoA mutase: MG292_00035, scpA (MG292_00040).
(S)-3-Hydroxybutanoyl-CoA <=> Acetoacetyl-CoA. (S)-3-Hydroxybutanoyl-CoA + NAD+ <=> Acetoacetyl-CoA + NADH + H+ (R01975, EC 1.1.1.35). Catalysed by 3-hydroxyacyl-CoA dehydrogenase: MG292_10220.
Acetoacetyl-CoA <=> Acetyl-CoA. 2 Acetyl-CoA <=> CoA + Acetoacetyl-CoA (R00238, EC 2.3.1.16, 2.3.1.9). Catalysed by acetyl-CoA C-acetyltransferase: MG292_08110; acetyl-CoA acyltransferase: MG292_10225.
(2S)-Ethylmalonyl-CoA <=> (2R)-Ethylmalonyl-CoA (R09979, EC 5.1.99.1). Catalysed by methylmalonyl-CoA/ethylmalonyl-CoA epimerase: mce.
Oxaloacetate + Acetyl-CoA <=> Citrate. Citrate + CoA <=> Acetyl-CoA + H2O + Oxaloacetate (R00351, EC 2.3.3.1). Catalysed by citrate synthase: MG292_05545.
Isocitrate <=> Oxalosuccinate. Isocitrate + NADP+ <=> Oxalosuccinate + NADPH + H+ (R01899, EC 1.1.1.42). Catalysed by isocitrate dehydrogenase: MG292_10445.
Oxalosuccinate <=> 2-Oxoglutarate. Oxalosuccinate <=> 2-Oxoglutarate + CO2 (R00268, EC 1.1.1.42). Catalysed by isocitrate dehydrogenase: MG292_10445.
2-Oxoglutarate <=> L-Glutamate. L-Glutamate + NADP+ + H2O <=> 2-Oxoglutarate + Ammonia + NADPH + H+ (R00248, EC 1.4.1.13, 1.4.1.4). Catalysed by glutamate dehydrogenase (NADP+): gdhA (MG292_02110); glutamate synthase (NADPH) large chain: gltB (MG292_06445); glutamate synthase (NADPH) small chain: MG292_06440.
Glycine <=> L-Serine. 5,10-Methylenetetrahydrofolate + Glycine + H2O <=> Tetrahydrofolate + L-Serine (R00945, EC 2.1.2.1). Catalysed by glycine hydroxymethyltransferase: MG292_09525.
2-Phospho-D-glycerate <=> Phosphoenolpyruvate. 2-Phospho-D-glycerate <=> Phosphoenolpyruvate + H2O (R00658, EC 4.2.1.11). Catalysed by enolase 1/2/3: eno (MG292_05540).
(3S)-3-Hydroxyadipyl-CoA <=> 3-Oxoadipyl-CoA. (3S)-3-Hydroxyadipyl-CoA + NAD+ <=> 3-Oxoadipyl-CoA + NADH + H+ (R06941, EC 1.1.1.157). Catalysed by 3-hydroxybutyryl-CoA dehydrogenase: MG292_07835.
3-Oxoadipyl-CoA <=> Succinyl-CoA. Succinyl-CoA + Acetyl-CoA <=> CoA + 3-Oxoadipyl-CoA (R00829, EC 2.3.1.16). Catalysed by acetyl-CoA acyltransferase: MG292_10225.
Acetate <=> Acetyl-CoA. ATP + Acetate + CoA <=> AMP + Diphosphate + Acetyl-CoA (R00235, EC 6.2.1.1). Catalysed by acetyl-CoA synthetase: acs (MG292_04585), acs (MG292_08540).
10-Formyltetrahydrofolate <=> 5,10-Methenyltetrahydrofolate. 5,10-Methenyltetrahydrofolate + H2O <=> 10-Formyltetrahydrofolate + H+ (R01655, EC 3.5.4.9). Catalysed by methylenetetrahydrofolate dehydrogenase (NADP+) / methenyltetrahydrofolate cyclohydrolase: MG292_05900.
5,10-Methenyltetrahydrofolate <=> 5,10-Methylenetetrahydrofolate. 5,10-Methylenetetrahydrofolate + NADP+ <=> 5,10-Methenyltetrahydrofolate + NADPH (R01220, EC 1.5.1.5). Catalysed by methylenetetrahydrofolate dehydrogenase (NADP+) / methenyltetrahydrofolate cyclohydrolase: MG292_05900.
5,10-Methylenetetrahydrofolate <=> 5-Methyltetrahydrofolate. 5-Methyltetrahydrofolate + NAD+ <=> 5,10-Methylenetetrahydrofolate + NADH + H+ (R07168, EC 1.5.1.54). Catalysed by methylenetetrahydrofolate reductase (NADH): metF (MG292_04930).
(2R)-3-Sulfolactate <=> 3-Sulfopyruvate. (2R)-3-Sulfolactate + NAD+ <=> 3-Sulfopyruvate + NADH + H+ (R07136, EC 1.1.1.37). Catalysed by malate dehydrogenase: mdh.
L-Aspartate <=> 4-Phospho-L-aspartate. ATP + L-Aspartate <=> ADP + 4-Phospho-L-aspartate (R00480, EC 2.7.2.4). Catalysed by aspartate kinase: MG292_01660; bifunctional aspartokinase / homoserine dehydrogenase 1: thrA (MG292_04855), thrA (MG292_08070).
4-Phospho-L-aspartate <=> L-Aspartate 4-semialdehyde. L-Aspartate 4-semialdehyde + Orthophosphate + NADP+ <=> 4-Phospho-L-aspartate + NADPH + H+ (R02291, EC 1.2.1.11). Catalysed by aspartate-semialdehyde dehydrogenase: MG292_04300.
D-Fructose 6-phosphate <=> D-Fructose 1,6-bisphosphate. ATP + D-Fructose 6-phosphate <=> ADP + D-Fructose 1,6-bisphosphate (R00756, EC 2.7.1.11). Catalysed by 6-phosphofructokinase 1: pfkA (MG292_09690).
Oxaloacetate <=> Phosphoenolpyruvate. ATP + Oxaloacetate <=> ADP + Phosphoenolpyruvate + CO2 (R00341, EC 4.1.1.49). Catalysed by phosphoenolpyruvate carboxykinase (ATP): pckA (MG292_08690).
(S)-Malate <=> Pyruvate + CO2. (S)-Malate + NADP+ <=> Pyruvate + CO2 + NADPH + H+ (R00216, EC 1.1.1.40). Catalysed by malate dehydrogenase (oxaloacetate-decarboxylating)(NADP+): MG292_01405.
Sulfate <=> Adenylyl sulfate. ATP + Sulfate <=> Diphosphate + Adenylyl sulfate (R00529, EC 2.7.7.4). Catalysed by sulfate adenylyltransferase subunit 1: MG292_04895; sulfate adenylyltransferase subunit 2: MG292_04890.
3'-Phosphoadenylyl sulfate <=> Sulfite. Thioredoxin + 3'-Phosphoadenylyl sulfate <=> Thioredoxin disulfide + Sulfite + Adenosine 3',5'-bisphosphate (R02021, EC 1.8.4.8). Catalysed by phosphoadenosine phosphosulfate reductase: MG292_04885.
Nitrite <=> Ammonia. Ammonia + 2 H2O + 6 Oxidized ferredoxin <=> Nitrite + 6 Reduced ferredoxin + 6 H+ (R00790, EC 1.7.7.1). Catalysed by ferredoxin-nitrite reductase: MG292_04900.
(Z)-But-2-ene-1,2,3-tricarboxylate <=> (2S,3R)-3-Hydroxybutane-1,2,3-tricarboxylate. (2S,3R)-3-Hydroxybutane-1,2,3-tricarboxylate <=> (Z)-But-2-ene-1,2,3-tricarboxylate + H2O (R04425, EC 4.2.1.99). Catalysed by aconitate hydratase 2 / 2-methylisocitrate dehydratase: MG292_00095.
(S)-Malate <=> Oxaloacetate. (S)-Malate + Quinone <=> Oxaloacetate + Hydroquinone (R00361, EC 1.1.5.4). Catalysed by malate dehydrogenase (quinone): MG292_07390.
Acetaldehyde <=> Acetate. Acetaldehyde + NAD+ + H2O <=> Acetate + NADH + H+ (R00710, EC 1.2.1.3). Catalysed by aldehyde dehydrogenase (NAD+): MG292_09200.
Pyruvate <=> Phosphoenolpyruvate. ATP + Pyruvate <=> ADP + Phosphoenolpyruvate (R00200, EC 2.7.1.40). Catalysed by pyruvate kinase: pyk (MG292_03670).
Pyruvate <=> Acetyl-CoA. Pyruvate + CoA + NAD+ <=> Acetyl-CoA + CO2 + NADH + H+ (R00209, EC 1.2.1.104). Catalysed by pyruvate dehydrogenase E1 component subunit alpha: pdhA (MG292_05130); pyruvate dehydrogenase E1 component subunit beta: MG292_04810; dihydrolipoyl dehydrogenase: lpdA (MG292_08240), lpdA (MG292_10380); pyruvate dehydrogenase E2 component (dihydrolipoyllysine-residue acetyltransferase): MG292_05125.
(S)-3-Hydroxybutanoyl-CoA <=> Acetoacetyl-CoA. (S)-3-Hydroxybutanoyl-CoA + NADP+ <=> Acetoacetyl-CoA + NADPH + H+ (R01976, EC 1.1.1.157). Catalysed by 3-hydroxybutyryl-CoA dehydrogenase: MG292_07835.
L-Glutamate <=> L-Glutamine. 2 L-Glutamate + NADP+ <=> L-Glutamine + 2-Oxoglutarate + NADPH + H+ (R00114, EC 1.4.1.13). Catalysed by glutamate synthase (NADPH) large chain: gltB; glutamate synthase (NADPH) small chain: MG292_06440.
2-Oxoglutarate <=> Succinyl-CoA. 2-Oxoglutarate + CoA + NAD+ <=> Succinyl-CoA + CO2 + NADH + H+ (R08549, EC 1.2.1.105). Catalysed by 2-oxoglutarate dehydrogenase E1 component: MG292_04190; dihydrolipoyl dehydrogenase: lpdA; 2-oxoglutarate dehydrogenase E2 component (dihydrolipoamide succinyltransferase): odhB (MG292_04200), MG292_07140.
L-Glutamate <=> L-Glutamyl-tRNA(Glu). tRNA(Glu) + L-Glutamate + ATP <=> L-Glutamyl-tRNA(Glu) + Diphosphate + AMP (R05578, EC 6.1.1.17). Catalysed by glutamyl-tRNA synthetase: gltX (MG292_02890).
L-Glutamyl-tRNA(Glu) <=> (S)-4-Amino-5-oxopentanoate. L-Glutamyl-tRNA(Glu) + NADPH + H+ <=> (S)-4-Amino-5-oxopentanoate + tRNA(Glu) + NADP+ (R04109, EC 1.2.1.70). Catalysed by glutamyl-tRNA reductase: hemA (MG292_03300).
(S)-4-Amino-5-oxopentanoate <=> 5-Aminolevulinate. 5-Aminolevulinate <=> (S)-4-Amino-5-oxopentanoate (R02272, EC 5.4.3.8). Catalysed by glutamate-1-semialdehyde 2,1-aminomutase: hemL (MG292_00295).
5-Aminolevulinate <=> Porphobilinogen. 2 5-Aminolevulinate <=> Porphobilinogen + 2 H2O (R00036, EC 4.2.1.24). Catalysed by porphobilinogen synthase: hemB (MG292_03335).
Porphobilinogen <=> Hydroxymethylbilane. 4 Porphobilinogen + H2O <=> Hydroxymethylbilane + 4 Ammonia (R00084, EC 2.5.1.61). Catalysed by hydroxymethylbilane synthase: hemC (MG292_03305).
Hydroxymethylbilane <=> Uroporphyrinogen III. Hydroxymethylbilane <=> Uroporphyrinogen III + H2O (R03165, EC 4.2.1.75). Catalysed by uroporphyrinogen-III synthase: MG292_01910.
Uroporphyrinogen III <=> Precorrin 2. 2 S-Adenosyl-L-methionine + Uroporphyrinogen III <=> 2 S-Adenosyl-L-homocysteine + Precorrin 2 (R03194, EC 2.1.1.107). Catalysed by uroporphyrin-III C-methyltransferase: cobA (MG292_04905).
3-Phospho-D-glycerate <=> 3-Phosphonooxypyruvate. 3-Phospho-D-glycerate + NAD+ <=> 3-Phosphonooxypyruvate + NADH + H+ (R01513, EC 1.1.1.95). Catalysed by D-3-phosphoglycerate dehydrogenase / 2-oxoglutarate reductase: MG292_03570, MG292_06210.
D-Glyceraldehyde 3-phosphate <=> 3-Phospho-D-glycerate. D-Glyceraldehyde 3-phosphate + NADP+ + H2O <=> 3-Phospho-D-glycerate + NADPH + H+ (R01058, EC 1.2.1.9). Catalysed by glyceraldehyde-3-phosphate dehydrogenase (NADP+): MG292_10075.
Glycerone phosphate <=> Methylglyoxal. Glycerone phosphate <=> Methylglyoxal + Orthophosphate (R01016, EC 4.2.3.3). Catalysed by methylglyoxal synthase: MG292_09675.
D-Ribose 5-phosphate <=> 5-Phospho-alpha-D-ribose 1-diphosphate. ATP + D-Ribose 5-phosphate <=> AMP + 5-Phospho-alpha-D-ribose 1-diphosphate (R01049, EC 2.7.6.1). Catalysed by ribose-phosphate pyrophosphokinase: MG292_04030.
L-Serine <=> O-Acetyl-L-serine. L-Serine + Acetyl-CoA <=> O-Acetyl-L-serine + CoA (R00586, EC 2.3.1.30). Catalysed by serine O-acetyltransferase: MG292_07005.
Hydrogen sulfide + O-Acetyl-L-serine <=> Acetate + L-Cysteine. O-Acetyl-L-serine + Hydrogen sulfide <=> L-Cysteine + Acetate (R00897, EC 2.5.1.47). Catalysed by cysteine synthase: cysK (MG292_10385).
L-Serine <=> 5,10-Methylenetetrahydromethanopterin. L-Serine + 5,6,7,8-Tetrahydromethanopterin <=> 5,10-Methylenetetrahydromethanopterin + Glycine + H2O (R09099, EC 2.1.2.1). Catalysed by glycine hydroxymethyltransferase: MG292_09525.
2-Phospho-D-glycerate <=> 3-Phospho-D-glycerate (R01518, EC 5.4.2.12). Catalysed by 2,3-bisphosphoglycerate-independent phosphoglycerate mutase: gpmI (MG292_01045).
alpha-D-Glucose 6-phosphate <=> beta-D-Fructose 6-phosphate (R02740, EC 5.3.1.9). Catalysed by glucose-6-phosphate isomerase: pgi.
L-Aspartate 4-semialdehyde <=> (2S,4S)-4-Hydroxy-2,3,4,5-tetrahydrodipicolinate. L-Aspartate 4-semialdehyde + Pyruvate <=> (2S,4S)-4-Hydroxy-2,3,4,5-tetrahydrodipicolinate + H2O (R10147, EC 4.3.3.7). Catalysed by 4-hydroxy-tetrahydrodipicolinate synthase: dapA (MG292_09035).
3-Hydroxypimeloyl-CoA <=> 3-Oxopimeloyl-CoA. 3-Hydroxypimeloyl-CoA + NAD+ <=> 3-Oxopimeloyl-CoA + NADH + H+ (R05305, EC 1.1.1.35). Catalysed by 3-hydroxyacyl-CoA dehydrogenase: MG292_10220.
3-Oxopimeloyl-CoA <=> Glutaryl-CoA. 3-Oxopimeloyl-CoA + CoA <=> Glutaryl-CoA + Acetyl-CoA (R05586, EC 2.3.1.16). Catalysed by acetyl-CoA acyltransferase: MG292_10225.
Ammonia <=> L-Glutamine. ATP + L-Glutamate + Ammonia <=> ADP + Orthophosphate + L-Glutamine (R00253, EC 6.3.1.2). Catalysed by glutamine synthetase: MG292_11025, MG292_11030.
3'-Phosphoadenylyl sulfate <=> Adenylyl sulfate. 3'-Phosphoadenylyl sulfate + H2O <=> Adenylyl sulfate + Orthophosphate (R00508, EC 3.1.3.7). Catalysed by bifunctional oligoribonuclease and PAP phosphatase NrnA: MG292_05960.
O-Succinyl-L-homoserine + Hydrogen sulfide <=> L-Homocysteine + Succinate (R01288, EC 2.5.1.-). Catalysed by O-succinylhomoserine sulfhydrylase: MG292_04870.
Hydrogen sulfide <=> Polysulfide. n Hydrogen sulfide + n Quinone <=> Polysulfide + n Hydroquinone (R10152, EC 1.8.5.4). Catalysed by sulfide:quinone oxidoreductase: MG292_10100.
Thiosulfate <=> Sulfite. Thiosulfate + Cyanide ion <=> Sulfite + Thiocyanate (R01931, EC 2.8.1.1). Catalysed by thiosulfate/3-mercaptopyruvate sulfurtransferase: MG292_10170.
UDP-glucose <=> UDP-glucuronate. UDP-glucose + H2O + 2 NAD+ <=> UDP-glucuronate + 2 NADH + 2 H+ (R00286, EC 1.1.1.22). Catalysed by UDPglucose 6-dehydrogenase: MG292_05570.
O-Phospho-L-serine <=> L-Serine. O-Phospho-L-serine + H2O <=> L-Serine + Orthophosphate (R00582, EC 3.1.3.3). Catalysed by phosphoserine phosphatase: serB (MG292_01225).
D-Fructose 1-phosphate <=> Glycerone phosphate. D-Fructose 1-phosphate <=> Glycerone phosphate + D-Glyceraldehyde (R02568, EC 4.1.2.13). Catalysed by fructose-bisphosphate aldolase, class II: fbaA.
D-Glucose 1-phosphate <=> alpha-D-Glucose. D-Glucose 1-phosphate + H2O <=> alpha-D-Glucose + Orthophosphate (R00947, EC 3.1.3.10). Catalysed by glucose-1-phosphatase: MG292_11285.
Butanoyl-CoA <=> Crotonoyl-CoA. Butanoyl-CoA + NAD+ <=> Crotonoyl-CoA + NADH + H+ (R01171, EC 1.3.1.44). Catalysed by enoyl-[acyl-carrier protein] reductase / trans-2-enoyl-CoA reductase (NAD+): MG292_09005.
Pyridoxamine <=> Pyridoxal. Pyridoxamine + H2O + Oxygen <=> Pyridoxal + Ammonia + Hydrogen peroxide (R01710, EC 1.4.3.5). Catalysed by pyridoxamine 5'-phosphate oxidase: pdxH (MG292_08310).
Pyridoxine <=> Pyridoxal. Pyridoxine + Oxygen <=> Pyridoxal + Hydrogen peroxide (R01711, EC 1.4.3.5). Catalysed by pyridoxamine 5'-phosphate oxidase: pdxH.
L-Homoserine <=> O-Phospho-L-homoserine. ATP + L-Homoserine <=> ADP + O-Phospho-L-homoserine (R01771, EC 2.7.1.39). Catalysed by homoserine kinase: MG292_08065.
O-Phospho-L-homoserine <=> L-Threonine. O-Phospho-L-homoserine + H2O <=> L-Threonine + Orthophosphate (R01466, EC 4.2.3.1). Catalysed by threonine synthase: thrC (MG292_08060).
L-Threonine <=> Glycine. L-Threonine <=> Glycine + Acetaldehyde (R00751, EC 4.1.2.48). Catalysed by threonine aldolase: MG292_09815.
L-Homoserine <=> L-Aspartate 4-semialdehyde. L-Homoserine + NAD+ <=> L-Aspartate 4-semialdehyde + NADH + H+ (R01773, EC 1.1.1.3). Catalysed by bifunctional aspartokinase / homoserine dehydrogenase 1: thrA.
L-Homoserine <=> L-Aspartate 4-semialdehyde. L-Homoserine + NADP+ <=> L-Aspartate 4-semialdehyde + NADPH + H+ (R01775, EC 1.1.1.3). Catalysed by bifunctional aspartokinase / homoserine dehydrogenase 1: thrA.
LL-2,6-Diaminoheptanedioate <=> meso-2,6-Diaminoheptanedioate (R02735, EC 5.1.1.7). Catalysed by diaminopimelate epimerase: dapF (MG292_00065).
meso-2,6-Diaminoheptanedioate <=> L-Lysine. meso-2,6-Diaminoheptanedioate <=> L-Lysine + CO2 (R00451, EC 4.1.1.20). Catalysed by diaminopimelate decarboxylase: lysA (MG292_06435).
D-Allose 6-phosphate <=> D-Allulose 6-phosphate (R09030, EC 5.3.1.6). Catalysed by ribose 5-phosphate isomerase B: rpiB.
3-Hydroxy-3-(4-methylpent-3-en-1-yl)glutaryl-CoA <=> 7-Methyl-3-oxo-6-octenoyl-CoA. 3-Hydroxy-3-(4-methylpent-3-en-1-yl)glutaryl-CoA <=> 7-Methyl-3-oxo-6-octenoyl-CoA + Acetate (R08090, EC 4.1.3.4). Catalysed by hydroxymethylglutaryl-CoA lyase: MG292_06375.
7-Methyl-3-oxo-6-octenoyl-CoA <=> 5-Methylhex-4-enoyl-CoA + Acetyl-CoA. 7-Methyl-3-oxo-6-octenoyl-CoA + CoA <=> 5-Methylhex-4-enoyl-CoA + Acetyl-CoA (R08091, EC 2.3.1.16). Catalysed by acetyl-CoA acyltransferase: MG292_10225.
5-Methyl-3-oxo-4-hexenoyl-CoA <=> 3-Methylcrotonyl-CoA. 5-Methyl-3-oxo-4-hexenoyl-CoA + CoA <=> 3-Methylcrotonyl-CoA + Acetyl-CoA (R08095, EC 2.3.1.16). Catalysed by acetyl-CoA acyltransferase: MG292_10225.
O-Phospho-L-serine <=> 3-Phosphonooxypyruvate. O-Phospho-L-serine + 2-Oxoglutarate <=> 3-Phosphonooxypyruvate + L-Glutamate (R04173, EC 2.6.1.52). Catalysed by phosphoserine aminotransferase: serC (MG292_06215).
2,3,4,5-Tetrahydrodipicolinate <=> (2S,4S)-4-Hydroxy-2,3,4,5-tetrahydrodipicolinate. 2,3,4,5-Tetrahydrodipicolinate + NAD+ + H2O <=> (2S,4S)-4-Hydroxy-2,3,4,5-tetrahydrodipicolinate + NADH + H+ (R04198, EC 1.17.1.8). Catalysed by 4-hydroxy-tetrahydrodipicolinate reductase: dapB (MG292_10915).
2,3,4,5-Tetrahydrodipicolinate <=> (2S,4S)-4-Hydroxy-2,3,4,5-tetrahydrodipicolinate. 2,3,4,5-Tetrahydrodipicolinate + NADP+ + H2O <=> (2S,4S)-4-Hydroxy-2,3,4,5-tetrahydrodipicolinate + NADPH + H+ (R04199, EC 1.17.1.8). Catalysed by 4-hydroxy-tetrahydrodipicolinate reductase: dapB.
2,3,4,5-Tetrahydrodipicolinate <=> N-Succinyl-2-L-amino-6-oxoheptanedioate. Succinyl-CoA + 2,3,4,5-Tetrahydrodipicolinate + H2O <=> CoA + N-Succinyl-2-L-amino-6-oxoheptanedioate (R04365, EC 2.3.1.117). Catalysed by 2,3,4,5-tetrahydropyridine-2,6-dicarboxylate N-succinyltransferase: MG292_07380.
N-Succinyl-LL-2,6-diaminoheptanedioate <=> N-Succinyl-2-L-amino-6-oxoheptanedioate. N-Succinyl-LL-2,6-diaminoheptanedioate + 2-Oxoglutarate <=> N-Succinyl-2-L-amino-6-oxoheptanedioate + L-Glutamate (R04475, EC 2.6.1.17). Catalysed by acetylornithine/N-succinyldiaminopimelate aminotransferase: MG292_07485, MG292_09550.
Chloroacetaldehyde <=> Chloroacetic acid. Chloroacetaldehyde + NAD+ + H2O <=> Chloroacetic acid + NADH + H+ (R05286, EC 1.2.1.3). Catalysed by aldehyde dehydrogenase (NAD+): MG292_09200.
trans-3-Chloroallyl aldehyde <=> trans-3-Chloroacrylic acid. trans-3-Chloroallyl aldehyde + H2O <=> trans-3-Chloroacrylic acid + 2 H+ (R05237, EC 1.2.1.3). Catalysed by aldehyde dehydrogenase (NAD+): MG292_09200.
cis-3-Chloroallyl aldehyde <=> cis-3-Chloroacrylic acid. cis-3-Chloroallyl aldehyde + H2O <=> cis-3-Chloroacrylic acid + 2 H+ (R05238, EC 1.2.1.3). Catalysed by aldehyde dehydrogenase (NAD+): MG292_09200.
Benzoylacetyl-CoA <=> Benzoyl-CoA. Benzoylacetyl-CoA + CoA <=> Benzoyl-CoA + Acetyl-CoA (R05506, EC 2.3.1.16). Catalysed by acetyl-CoA acyltransferase: MG292_10225.
3,24-Dioxocholest-4-en-26-oyl-CoA <=> 3-Oxochol-4-en-24-oyl-CoA. 3,24-Dioxocholest-4-en-26-oyl-CoA + CoA <=> 3-Oxochol-4-en-24-oyl-CoA + Propanoyl-CoA (R13467, EC 2.3.1.16). Catalysed by acetyl-CoA acyltransferase: MG292_10225.
3,22-Dioxochol-4-en-24-oyl-CoA <=> 3-Oxopregnene-20-carboxyl-CoA. 3,22-Dioxochol-4-en-24-oyl-CoA + CoA <=> 3-Oxopregnene-20-carboxyl-CoA + Acetyl-CoA (R13471, EC 2.3.1.16). Catalysed by acetyl-CoA acyltransferase: MG292_10225.
3-[(3aS,4S,5R,7aS)-5-Hydroxy-7a-methyl-1-oxooctahydro-1H-inden-4-yl]-3-oxopropanoyl-CoA <=> (3aS,4S,5R,7aS)-5-Hydroxy-7a-methyl-1-oxooctahydro-1H-indene-4-carboxyl-CoA + Acetyl-CoA. 3-[(3aS,4S,5R,7aS)-5-Hydroxy-7a-methyl-1-oxooctahydro-1H-inden-4-yl]-3-oxopropanoyl-CoA + CoA <=> (3aS,4S,5R,7aS)-5-Hydroxy-7a-methyl-1-oxooctahydro-1H-indene-4-carboxyl-CoA + Acetyl-CoA (R13479, EC 2.3.1.16). Catalysed by acetyl-CoA acyltransferase: MG292_10225.
9-Carboxy-6-methyl-3,7-dioxononanoyl-CoA <=> 7-Carboxy-4-methyl-5-oxoheptanoyl-CoA. 9-Carboxy-6-methyl-3,7-dioxononanoyl-CoA + CoA <=> 7-Carboxy-4-methyl-5-oxoheptanoyl-CoA + Acetyl-CoA (R13483, EC 2.3.1.16). Catalysed by acetyl-CoA acyltransferase: MG292_10225.

Modules complete in this genome:
Pentose phosphate pathway, non-oxidative phase, fructose-6P => ribose-5P (M00007)
Phosphate acetyltransferase-acetate kinase pathway, acetyl-CoA => acetate (M00579)
CAM (Crassulacean acid metabolism), dark (M00168)

Related pathways:
Glycolysis / Gluconeogenesis; Citrate cycle (TCA cycle); Pentose phosphate pathway; Fructose and mannose metabolism; Ascorbate and aldarate metabolism; Purine metabolism; Glycine, serine and threonine metabolism; Lysine biosynthesis; Lysine degradation; Tyrosine metabolism; Phenylalanine metabolism; Benzoate degradation; Inositol phosphate metabolism; Pyruvate metabolism; Chloroalkane and chloroalkene degradation; Glyoxylate and dicarboxylate metabolism; Methane metabolism; Carbon fixation by Calvin cycle; Other carbon fixation pathways; Vitamin B6 metabolism; Nicotinate and nicotinamide metabolism; Pinene, camphor and geraniol degradation; Nitrogen metabolism; Sulfur metabolism
